One subsystem of ST31246_grampos_2022gapclosed (jeremymchacon/comets_protocols), a genome-scale metabolic model of an organism or community that the file does not name: 7 reactions and 9 genes.
The model file names no subsystems; reactions are grouped by the subsystem or pathway that their identifiers have in BiGG, VMH, KEGG or MetaCyc, so a group may be only a fragment of its pathway.

- Acetyl-CoA + Glyoxylate + H2O => Coenzyme A + H+ + L-Malate in the cytosol. Malate synthase (EC 2.3.3.9), encoded by ST2698409691.
- L-Malate + Nicotinamide adenine dinucleotide => CO2 + Nicotinamide adenine dinucleotide - reduced + Pyruvate in the cytosol. Malic enzyme (NAD) (EC 1.1.1.39), encoded by G_ST2698410723 or ST2698415657.
- L-Malate + Nicotinamide adenine dinucleotide phosphate => CO2 + Nicotinamide adenine dinucleotide phosphate - reduced + Pyruvate in the cytosol. Malic enzyme (NADP) (EC 1.1.1.40), encoded by G_ST2698410723 or ST2698413213.
- H2O + Diphosphate => H+ + 2 Phosphate in the cytosol. Inorganic diphosphatase (EC 3.6.1.1), encoded by G_ST2698411663 or ST2698411713.
- H2O + Inorganic triphosphate => H+ + Phosphate + Diphosphate in the cytosol. Inorganic triphosphatase (EC 3.6.1.25), encoded by ST2698411663.
- CO2 + H2O + Phosphoenolpyruvate => H+ + Oxaloacetate + Phosphate in the cytosol. Phosphoenolpyruvate carboxylase (EC 4.1.1.31), encoded by ST2698413031.
- ATP + Oxaloacetate => ADP + CO2 + Phosphoenolpyruvate in the cytosol. Phosphoenolpyruvate carboxykinase (EC 4.1.1.49), encoded by ST2698411038.

Genes: ST2698409691, G_ST2698410723, ST2698415657, ST2698413213, G_ST2698411663, ST2698411713, ST2698411663, ST2698413031, ST2698411038

Subsystem: Anaplerotic Reactions